Transport, periplasmatic in Escherichia coli O104 H4 str ON2011 (part 1 of 5)
Subsystem of AGORA2 Escherichia coli O104 H4 str ON2011, a genome-scale metabolic model of Escherichia coli O104 H4 str ON2011, version 2.01. It holds 1157 reactions.

1. 1,5-Diaminopentane diffusion extracellular to periplasm
   1,5-Diaminopentane [extracellular space] <-> 1,5-Diaminopentane [periplasm]

2. Lysine/Cadaverine antiporter, periplasmatic
   1,5-Diaminopentane [cytosol] + H+ [periplasm] + L-lysine [periplasm] <-> 1,5-Diaminopentane [periplasm] + H+ [cytosol] + L-lysine [cytosol]

3. L-lysine reversible transport via proton symport, periplasmatic
   H+ [periplasm] + L-lysine [periplasm] <-> H+ [cytosol] + L-lysine [cytosol]

4. L-lysine transport out via proton antiport (cytoplasm to extracellular), periplasmatic
   H+ [periplasm] + L-lysine [cytosol] -> H+ [cytosol] + L-lysine [periplasm]

5. L-lysine diffusion extracellular to periplasm
   L-lysine [extracellular space] <-> L-lysine [periplasm]

6. 1,5-Diaminopentane (cadaverine) export, periplasmatic
   1,5-Diaminopentane [cytosol] -> 1,5-Diaminopentane [periplasm]

7. 1-hydroxy S-ibuprofen-glucuronide diffusion extracellular to periplasm
   1-hydroxy S-ibuprofen-glucuronide [extracellular space] <-> 1-hydroxy S-ibuprofen-glucuronide [periplasm]

8. Glucuronate transport in via proton symport (in),1-hydroxy S-ibuprofen-glucuronide, periplasmatic
   1-hydroxy S-ibuprofen-glucuronide [periplasm] + H+ [periplasm] -> 1-hydroxy S-ibuprofen-glucuronide [cytosol] + H+ [cytosol]

9. beta-glucuronidase reaction product export,1-hydroxy S-ibuprofen, periplasmatic
   1-hydroxy S-ibuprofen [cytosol] -> 1-hydroxy S-ibuprofen [periplasm]

10. 1-hydroxy S-ibuprofen diffusion extracellular to periplasm
   1-hydroxy S-ibuprofen [extracellular space] <-> 1-hydroxy S-ibuprofen [periplasm]

11. 1-OH-midazolam-glucuronide diffusion extracellular to periplasm
   1-OH-midazolam-glucuronide [extracellular space] <-> 1-OH-midazolam-glucuronide [periplasm]

12. Glucuronate transport in via proton symport 1-OH-midazolam-glucuronide, periplasmatic
   1-OH-midazolam-glucuronide [periplasm] + H+ [periplasm] -> 1-OH-midazolam-glucuronide [cytosol] + H+ [cytosol]

13. beta-glucuronidase reaction product export 1-OH-midazolam, periplasmatic
   1-OH-midazolam [cytosol] -> 1-OH-midazolam [periplasm]

14. 1-OH-midazolam diffusion extracellular to periplasm
   1-OH-midazolam [extracellular space] <-> 1-OH-midazolam [periplasm]

15. 2-Dehydro-3-deoxy-D-gluconate diffusion extracellular to periplasm
   2-Dehydro-3-deoxy-D-gluconate [extracellular space] <-> 2-Dehydro-3-deoxy-D-gluconate [periplasm]

16. 2-dehydro-3-deoxy-D-gluconate transport via proton symport, reversible, periplasmatic
   2-Dehydro-3-deoxy-D-gluconate [periplasm] + H+ [periplasm] <-> 2-Dehydro-3-deoxy-D-gluconate [cytosol] + H+ [cytosol]

17. 2-Demethylmenaquinone 8 diffusion extracellular to periplasm
   2-Demethylmenaquinone 8 [extracellular space] <-> 2-Demethylmenaquinone 8 [periplasm]

18. 2-Demethylmenaquinone 8 uptake via ABC transporter, periplasmatic
   2-Demethylmenaquinone 8 [periplasm] + ATP [cytosol] + H2O [cytosol] -> 2-Demethylmenaquinone 8 [cytosol] + ADP [cytosol] + H+ [cytosol] + phosphate [cytosol]

19. 2-hydroxy-atorvastatin-acyl-glucuronide diffusion extracellular to periplasm
   2-hydroxy-atorvastatin-acyl-glucuronide [extracellular space] <-> 2-hydroxy-atorvastatin-acyl-glucuronide [periplasm]

20. Glucuronate transport in via proton symport 2-hydroxy-atorvastatin-acyl-glucuronide, periplasmatic
   2-hydroxy-atorvastatin-acyl-glucuronide [periplasm] + H+ [periplasm] -> 2-hydroxy-atorvastatin-acyl-glucuronide [cytosol] + H+ [cytosol]

21. beta-glucuronidase reaction product export 2-hydroxy-atorvastatin-acid / ortho-hydroxy-atorvastatin acid, periplasmatic
   2-hydroxy-atorvastatin-acid / ortho-hydroxy-atorvastatin acid [cytosol] -> 2-hydroxy-atorvastatin-acid / ortho-hydroxy-atorvastatin acid [periplasm]

22. 2-hydroxy-atorvastatin-acid / ortho-hydroxy-atorvastatin acid diffusion extracellular to periplasm
   2-hydroxy-atorvastatin-acid / ortho-hydroxy-atorvastatin acid [extracellular space] <-> 2-hydroxy-atorvastatin-acid / ortho-hydroxy-atorvastatin acid [periplasm]

23. 2-hydroxy-atorvastatin-lactone-glucuronide diffusion extracellular to periplasm
   2-hydroxy-atorvastatin-lactone-glucuronide [extracellular space] <-> 2-hydroxy-atorvastatin-lactone-glucuronide [periplasm]

24. Glucuronate transport in via proton symport 2-hydroxy-atorvastatin-lactone-glucuronide, periplasmatic
   2-hydroxy-atorvastatin-lactone-glucuronide [periplasm] + H+ [periplasm] -> 2-hydroxy-atorvastatin-lactone-glucuronide [cytosol] + H+ [cytosol]

25. beta-glucuronidase reaction product export 2-hydroxy-atorvastatin-lactone / ortho-hydroxy-atorvastatin lactone, periplasmatic
   2-hydroxy-atorvastatin-lactone / ortho-hydroxy-atorvastatin lactone [cytosol] -> 2-hydroxy-atorvastatin-lactone / ortho-hydroxy-atorvastatin lactone [periplasm]

26. 2-hydroxy-atorvastatin-lactone / ortho-hydroxy-atorvastatin lactone diffusion extracellular to periplasm
   2-hydroxy-atorvastatin-lactone / ortho-hydroxy-atorvastatin lactone [extracellular space] <-> 2-hydroxy-atorvastatin-lactone / ortho-hydroxy-atorvastatin lactone [periplasm]

27. 2-hydroxy S-ibuprofen-glucuronide diffusion extracellular to periplasm
   2-hydroxy S-ibuprofen-glucuronide [extracellular space] <-> 2-hydroxy S-ibuprofen-glucuronide [periplasm]

28. Glucuronate transport in via proton symport (in),2-hydroxy S-ibuprofen-glucuronide, periplasmatic
   2-hydroxy S-ibuprofen-glucuronide [periplasm] + H+ [periplasm] -> 2-hydroxy S-ibuprofen-glucuronide [cytosol] + H+ [cytosol]

29. beta-glucuronidase reaction product export,2-hydroxy-S-ibuprofen, periplasmatic
   2-hydroxy-S-ibuprofen [cytosol] -> 2-hydroxy-S-ibuprofen [periplasm]

30. 2-hydroxy-S-ibuprofen diffusion extracellular to periplasm
   2-hydroxy-S-ibuprofen [extracellular space] <-> 2-hydroxy-S-ibuprofen [periplasm]

31. 2-Oxobutanoate diffusion extracellular to periplasm
   2-Oxobutanoate [extracellular space] <-> 2-Oxobutanoate [periplasm]

32. 2-Oxobutanoate transport via proton symport, reversible, periplasmatic
   2-Oxobutanoate [periplasm] + H+ [periplasm] <-> 2-Oxobutanoate [cytosol] + H+ [cytosol]

33. 2-Hydroxy Carbamazepine Glucuronide diffusion extracellular to periplasm
   2-Hydroxy Carbamazepine Glucuronide [extracellular space] <-> 2-Hydroxy Carbamazepine Glucuronide [periplasm]

34. Glucuronate transport in via proton symport 2-Hydroxy Carbamazepine Glucuronide, periplasmatic
   2-Hydroxy Carbamazepine Glucuronide [periplasm] + H+ [periplasm] -> 2-Hydroxy Carbamazepine Glucuronide [cytosol] + H+ [cytosol]

35. beta-glucuronidase reaction product export 2-Hydroxycarbamazepine, periplasmatic
   2-Hydroxycarbamazepine [cytosol] -> 2-Hydroxycarbamazepine [periplasm]

36. 2-Hydroxycarbamazepine diffusion extracellular to periplasm
   2-Hydroxycarbamazepine [extracellular space] <-> 2-Hydroxycarbamazepine [periplasm]

37. 2-Hydroxymetronidazole Glucuronide diffusion extracellular to periplasm
   2-Hydroxymetronidazole Glucuronide [extracellular space] <-> 2-Hydroxymetronidazole Glucuronide [periplasm]

38. Glucuronate transport in via proton symport 2-Hydroxymetronidazole Glucuronide, periplasmatic
   2-Hydroxymetronidazole Glucuronide [periplasm] + H+ [periplasm] -> 2-Hydroxymetronidazole Glucuronide [cytosol] + H+ [cytosol]

39. beta-glucuronidase reaction product export 2-Hydroxymetronidazole, periplasmatic
   2-Hydroxymetronidazole [cytosol] -> 2-Hydroxymetronidazole [periplasm]

40. 2-Hydroxymetronidazole diffusion extracellular to periplasm
   2-Hydroxymetronidazole [extracellular space] <-> 2-Hydroxymetronidazole [periplasm]

41. L-dopa diffusion extracellular to periplasm
   L-dopa [extracellular space] <-> L-dopa [periplasm]

42. L-Dopa/Dopamine antiport, periplasmatic
   L-dopa [periplasm] + Dopamine [cytosol] <-> L-dopa [cytosol] + Dopamine [periplasm]

43. Dopamine diffusion extracellular to periplasm
   Dopamine [extracellular space] <-> Dopamine [periplasm]

44. 3-hydroxy S-ibuprofen-glucuronide diffusion extracellular to periplasm
   3-hydroxy S-ibuprofen-glucuronide [extracellular space] <-> 3-hydroxy S-ibuprofen-glucuronide [periplasm]

45. Glucuronate transport in via proton symport (in),3-hydroxy S-ibuprofen-glucuronide, periplasmatic
   3-hydroxy S-ibuprofen-glucuronide [periplasm] + H+ [periplasm] -> 3-hydroxy S-ibuprofen-glucuronide [cytosol] + H+ [cytosol]

46. beta-glucuronidase reaction product export,3-hydroxy S-ibuprofen, periplasmatic
   3-hydroxy S-ibuprofen [cytosol] -> 3-hydroxy S-ibuprofen [periplasm]

47. 3-hydroxy S-ibuprofen diffusion extracellular to periplasm
   3-hydroxy S-ibuprofen [extracellular space] <-> 3-hydroxy S-ibuprofen [periplasm]

48. beta-glucuronidase reaction product export 3-methoxy-acetaminophen, periplasmatic
   3-methoxy-acetaminophen [cytosol] -> 3-methoxy-acetaminophen [periplasm]

49. 3-methoxy-acetaminophen diffusion extracellular to periplasm
   3-methoxy-acetaminophen [extracellular space] <-> 3-methoxy-acetaminophen [periplasm]

50. 3-Hydroxy Carbamazepine Glucuronide diffusion extracellular to periplasm
   3-Hydroxy Carbamazepine Glucuronide [extracellular space] <-> 3-Hydroxy Carbamazepine Glucuronide [periplasm]

51. Glucuronate transport in via proton symport 3-Hydroxy Carbamazepine Glucuronide, periplasmatic
   3-Hydroxy Carbamazepine Glucuronide [periplasm] + H+ [periplasm] -> 3-Hydroxy Carbamazepine Glucuronide [cytosol] + H+ [cytosol]

52. beta-glucuronidase reaction product export 3-Hydroxycarbamazepine, periplasmatic
   3-Hydroxycarbamazepine [cytosol] -> 3-Hydroxycarbamazepine [periplasm]

53. 3-Hydroxycarbamazepine diffusion extracellular to periplasm
   3-Hydroxycarbamazepine [extracellular space] <-> 3-Hydroxycarbamazepine [periplasm]

54. 3-Hydroxydesloratadine Glucuronide diffusion extracellular to periplasm
   3-Hydroxydesloratadine Glucuronide [extracellular space] <-> 3-Hydroxydesloratadine Glucuronide [periplasm]

55. Glucuronate transport in via proton symport 3-Hydroxydesloratadine Glucuronide, periplasmatic
   3-Hydroxydesloratadine Glucuronide [periplasm] + H+ [periplasm] -> 3-Hydroxydesloratadine Glucuronide [cytosol] + H+ [cytosol]

56. beta-glucuronidase reaction product export 3-Hydroxydesloratadine, periplasmatic
   3-Hydroxydesloratadine [cytosol] -> 3-Hydroxydesloratadine [periplasm]

57. 3-Hydroxydesloratadine diffusion extracellular to periplasm
   3-Hydroxydesloratadine [extracellular space] <-> 3-Hydroxydesloratadine [periplasm]

58. 3-Hydroxy N-Desethylamiodarone Glucuronide (3-Hydroxy_MDEA_Glc) (M15) diffusion extracellular to periplasm
   3-Hydroxy N-Desethylamiodarone Glucuronide (3-Hydroxy_MDEA_Glc) (M15) [extracellular space] <-> 3-Hydroxy N-Desethylamiodarone Glucuronide (3-Hydroxy_MDEA_Glc) (M15) [periplasm]

59. Glucuronate transport in via proton symport 3-Hydroxy N-Desethylamiodarone Glucuronide (3-Hydroxy_MDEA_Glc) (M15), periplasmatic
   3-Hydroxy N-Desethylamiodarone Glucuronide (3-Hydroxy_MDEA_Glc) (M15) [periplasm] + H+ [periplasm] -> 3-Hydroxy N-Desethylamiodarone Glucuronide (3-Hydroxy_MDEA_Glc) (M15) [cytosol] + H+ [cytosol]

60. beta-glucuronidase reaction product export 3-Hydroxy N-Desethylamiodarone (3-Hydroxy_MDEA) (M8), periplasmatic
   3-Hydroxy N-Desethylamiodarone (3-Hydroxy_MDEA) (M8) [cytosol] -> 3-Hydroxy N-Desethylamiodarone (3-Hydroxy_MDEA) (M8) [periplasm]

61. 3-Hydroxy N-Desethylamiodarone (3-Hydroxy_MDEA) (M8) diffusion extracellular to periplasm
   3-Hydroxy N-Desethylamiodarone (3-Hydroxy_MDEA) (M8) [extracellular space] <-> 3-Hydroxy N-Desethylamiodarone (3-Hydroxy_MDEA) (M8) [periplasm]

62. 3-Hydroxymorphinan O-Glucuronide diffusion extracellular to periplasm
   3-Hydroxymorphinan O-Glucuronide [extracellular space] <-> 3-Hydroxymorphinan O-Glucuronide [periplasm]

63. Glucuronate transport in via proton symport 3-Hydroxymorphinan O-Glucuronide, periplasmatic
   3-Hydroxymorphinan O-Glucuronide [periplasm] + H+ [periplasm] -> 3-Hydroxymorphinan O-Glucuronide [cytosol] + H+ [cytosol]

64. beta-glucuronidase reaction product export 3-Hydroxymorphinan, periplasmatic
   3-Hydroxymorphinan [cytosol] -> 3-Hydroxymorphinan [periplasm]

65. 3-Hydroxymorphinan diffusion extracellular to periplasm
   3-Hydroxymorphinan [extracellular space] <-> 3-Hydroxymorphinan [periplasm]

66. 4-Aminobutanoate diffusion extracellular to periplasm
   4-Aminobutanoate [extracellular space] <-> 4-Aminobutanoate [periplasm]

67. 4-aminobutyrate reversible transport in via proton symport, irreversible, periplasmatic
   4-Aminobutanoate [periplasm] + H+ [periplasm] -> 4-Aminobutanoate [cytosol] + H+ [cytosol]

68. 4-aminobutyrate/glutamate antiport, periplasmatic
   4-Aminobutanoate [cytosol] + L-glutamate [periplasm] <-> 4-Aminobutanoate [periplasm] + L-glutamate [cytosol]

69. 4-Aminobenzoate diffusion extracellular to periplasm
   4-Aminobenzoate [extracellular space] <-> 4-Aminobenzoate [periplasm]

70. 4-aminobenzoic acid transport via proton symport, periplasmatic
   4-Aminobenzoate [periplasm] + H+ [periplasm] -> 4-Aminobenzoate [cytosol] + H+ [cytosol]

71. 4-Dehydroxytempol 1-O-Glucuronide diffusion extracellular to periplasm
   4-Dehydroxytempol 1-O-Glucuronide [extracellular space] <-> 4-Dehydroxytempol 1-O-Glucuronide [periplasm]

72. Glucuronate transport in via proton symport 4-Dehydroxytempol 1-O-Glucuronide, periplasmatic
   4-Dehydroxytempol 1-O-Glucuronide [periplasm] + H+ [periplasm] -> 4-Dehydroxytempol 1-O-Glucuronide [cytosol] + H+ [cytosol]

73. beta-glucuronidase reaction product export 4-Dehydroxytempol, periplasmatic
   4-Dehydroxytempol [cytosol] -> 4-Dehydroxytempol [periplasm]

74. 4-Dehydroxytempol diffusion extracellular to periplasm
   4-Dehydroxytempol [extracellular space] <-> 4-Dehydroxytempol [periplasm]

75. 4-OH-midazolam-glucuronide diffusion extracellular to periplasm
   4-OH-midazolam-glucuronide [extracellular space] <-> 4-OH-midazolam-glucuronide [periplasm]

76. Glucuronate transport in via proton symport 4-OH-midazolam-glucuronide, periplasmatic
   4-OH-midazolam-glucuronide [periplasm] + H+ [periplasm] -> 4-OH-midazolam-glucuronide [cytosol] + H+ [cytosol]

77. beta-glucuronidase reaction product export 4-OH-midazolam, periplasmatic
   4-OH-midazolam [cytosol] -> 4-OH-midazolam [periplasm]

78. 4-OH-midazolam diffusion extracellular to periplasm
   4-OH-midazolam [extracellular space] <-> 4-OH-midazolam [periplasm]

79. 4-Hydroxydiclofenac Glucuronide diffusion extracellular to periplasm
   4-Hydroxydiclofenac Glucuronide [extracellular space] <-> 4-Hydroxydiclofenac Glucuronide [periplasm]

80. Glucuronate transport in via proton symport 4-Hydroxydiclofenac Glucuronide, periplasmatic
   4-Hydroxydiclofenac Glucuronide [periplasm] + H+ [periplasm] -> 4-Hydroxydiclofenac Glucuronide [cytosol] + H+ [cytosol]

81. beta-glucuronidase reaction product export 4-Hydroxydiclofenac, periplasmatic
   4-Hydroxydiclofenac [cytosol] -> 4-Hydroxydiclofenac [periplasm]

82. 4-Hydroxydiclofenac diffusion extracellular to periplasm
   4-Hydroxydiclofenac [extracellular space] <-> 4-Hydroxydiclofenac [periplasm]

83. 4-Hydroxybenzyl Ketoprofen Glucuronide diffusion extracellular to periplasm
   4-Hydroxybenzyl Ketoprofen Glucuronide [extracellular space] <-> 4-Hydroxybenzyl Ketoprofen Glucuronide [periplasm]

84. Glucuronate transport in via proton symport 4-Hydroxybenzyl Ketoprofen Glucuronide, periplasmatic
   4-Hydroxybenzyl Ketoprofen Glucuronide [periplasm] + H+ [periplasm] -> 4-Hydroxybenzyl Ketoprofen Glucuronide [cytosol] + H+ [cytosol]

85. beta-glucuronidase reaction product export 4-Hydroxybenzyl Ketoprofen, periplasmatic
   4-Hydroxybenzyl Ketoprofen [cytosol] -> 4-Hydroxybenzyl Ketoprofen [periplasm]

86. 4-Hydroxybenzyl Ketoprofen diffusion extracellular to periplasm
   4-Hydroxybenzyl Ketoprofen [extracellular space] <-> 4-Hydroxybenzyl Ketoprofen [periplasm]

87. 4-Hydroxy Levamisole Glucuronide diffusion extracellular to periplasm
   4-Hydroxy Levamisole Glucuronide [extracellular space] <-> 4-Hydroxy Levamisole Glucuronide [periplasm]

88. Glucuronate transport in via proton symport 4-Hydroxy Levamisole Glucuronide, periplasmatic
   4-Hydroxy Levamisole Glucuronide [periplasm] + H+ [periplasm] -> 4-Hydroxy Levamisole Glucuronide [cytosol] + H+ [cytosol]

89. beta-glucuronidase reaction product export 4-Hydroxy Levamisole (M1), periplasmatic
   4-Hydroxy Levamisole (M1) [cytosol] -> 4-Hydroxy Levamisole (M1) [periplasm]

90. 4-Hydroxy Levamisole (M1) diffusion extracellular to periplasm
   4-Hydroxy Levamisole (M1) [extracellular space] <-> 4-Hydroxy Levamisole (M1) [periplasm]

91. 4-Hydroxymethamphetamine Glucuronide diffusion extracellular to periplasm
   4-Hydroxymethamphetamine Glucuronide [extracellular space] <-> 4-Hydroxymethamphetamine Glucuronide [periplasm]

92. Glucuronate transport in via proton symport 4-Hydroxymethamphetamine Glucuronide, periplasmatic
   4-Hydroxymethamphetamine Glucuronide [periplasm] + H+ [periplasm] -> 4-Hydroxymethamphetamine Glucuronide [cytosol] + H+ [cytosol]

93. beta-glucuronidase reaction product export 4-Hydroxymethamphetamine, periplasmatic
   4-Hydroxymethamphetamine [cytosol] -> 4-Hydroxymethamphetamine [periplasm]

94. 4-Hydroxymethamphetamine diffusion extracellular to periplasm
   4-Hydroxymethamphetamine [extracellular space] <-> 4-Hydroxymethamphetamine [periplasm]

95. 4-Hydroxypropranolol Glucuronide diffusion extracellular to periplasm
   4-Hydroxypropranolol Glucuronide [extracellular space] <-> 4-Hydroxypropranolol Glucuronide [periplasm]

96. Glucuronate transport in via proton symport 4-Hydroxypropranolol Glucuronide, periplasmatic
   4-Hydroxypropranolol Glucuronide [periplasm] + H+ [periplasm] -> 4-Hydroxypropranolol Glucuronide [cytosol] + H+ [cytosol]

97. beta-glucuronidase reaction product export 4-Hydroxypropanolol, periplasmatic
   4-Hydroxypropanolol [cytosol] -> 4-Hydroxypropanolol [periplasm]

98. 4-Hydroxypropanolol diffusion extracellular to periplasm
   4-Hydroxypropanolol [extracellular space] <-> 4-Hydroxypropanolol [periplasm]

99. 4-Hydroxy Triazolam Glucuronide diffusion extracellular to periplasm
   4-Hydroxy Triazolam Glucuronide [extracellular space] <-> 4-Hydroxy Triazolam Glucuronide [periplasm]

100. Glucuronate transport in via proton symport 4-Hydroxy Triazolam Glucuronide, periplasmatic
   4-Hydroxy Triazolam Glucuronide [periplasm] + H+ [periplasm] -> 4-Hydroxy Triazolam Glucuronide [cytosol] + H+ [cytosol]

101. beta-glucuronidase reaction product export 4-Hydroxytriazolam, periplasmatic
   4-Hydroxytriazolam [cytosol] -> 4-Hydroxytriazolam [periplasm]

102. 4-Hydroxytriazolam diffusion extracellular to periplasm
   4-Hydroxytriazolam [extracellular space] <-> 4-Hydroxytriazolam [periplasm]

103. 4-Hydroxyvoriconazole Glucuronide diffusion extracellular to periplasm
   4-Hydroxyvoriconazole Glucuronide [extracellular space] <-> 4-Hydroxyvoriconazole Glucuronide [periplasm]

104. Glucuronate transport in via proton symport 4-Hydroxyvoriconazole Glucuronide, periplasmatic
   4-Hydroxyvoriconazole Glucuronide [periplasm] + H+ [periplasm] -> 4-Hydroxyvoriconazole Glucuronide [cytosol] + H+ [cytosol]

105. beta-glucuronidase reaction product export 4-Hydroxyvoriconazole, periplasmatic
   4-Hydroxyvoriconazole [cytosol] -> 4-Hydroxyvoriconazole [periplasm]

106. 4-Hydroxyvoriconazole diffusion extracellular to periplasm
   4-Hydroxyvoriconazole [extracellular space] <-> 4-Hydroxyvoriconazole [periplasm]

107. 5-aminosalicylic acid (Mesalamine) diffusion extracellular to periplasm
   5-Aminosalicylic Acid (Mesalamine) [extracellular space] <-> 5-Aminosalicylic Acid (Mesalamine) [periplasm]

108. 5-aminosalicylic acid permease, periplasmatic
   5-Aminosalicylic Acid (Mesalamine) [periplasm] <-> 5-Aminosalicylic Acid (Mesalamine) [cytosol]

109. 5-Fluorouracil diffusion extracellular to periplasm
   5-Fluorouracil [extracellular space] <-> 5-Fluorouracil [periplasm]

110. 5-Fluorouracil transport via Faciliated Diffusion, periplasmatic
   5-Fluorouracil [periplasm] <-> 5-Fluorouracil [cytosol]

111. 5-Methyltetrahydrofolate diffusion extracellular to periplasm
   5-Methyltetrahydrofolate [extracellular space] <-> 5-Methyltetrahydrofolate [periplasm]

112. 5-hydroxy-fluvastatin-glucuronide diffusion extracellular to periplasm
   5-hydroxy-fluvastatin-glucuronide [extracellular space] <-> 5-hydroxy-fluvastatin-glucuronide [periplasm]

113. Glucuronate transport in via proton symport 5-hydroxy-fluvastatin-glucuronide, periplasmatic
   5-hydroxy-fluvastatin-glucuronide [periplasm] + H+ [periplasm] -> 5-hydroxy-fluvastatin-glucuronide [cytosol] + H+ [cytosol]

114. beta-glucuronidase reaction product export 5-hydroxy-fluvastatin, periplasmatic
   5-hydroxy-fluvastatin [cytosol] -> 5-hydroxy-fluvastatin [periplasm]

115. 5-hydroxy-fluvastatin diffusion extracellular to periplasm
   5-hydroxy-fluvastatin [extracellular space] <-> 5-hydroxy-fluvastatin [periplasm]

116. 5-Hydroxy-Sulfapyridine-O-Glucuronide diffusion extracellular to periplasm
   5-Hydroxy-Sulfapyridine-O-Glucuronide [extracellular space] <-> 5-Hydroxy-Sulfapyridine-O-Glucuronide [periplasm]

117. Glucuronate transport in via proton symport 5-Hydroxy-Sulfapyridine-O-Glucuronide, periplasmatic
   5-Hydroxy-Sulfapyridine-O-Glucuronide [periplasm] + H+ [periplasm] -> 5-Hydroxy-Sulfapyridine-O-Glucuronide [cytosol] + H+ [cytosol]

118. beta-glucuronidase reaction product export 5-Hydroxy-Sulfapyridine, periplasmatic
   5-Hydroxy-Sulfapyridine [cytosol] -> 5-Hydroxy-Sulfapyridine [periplasm]

119. 5-Hydroxy-Sulfapyridine diffusion extracellular to periplasm
   5-Hydroxy-Sulfapyridine [extracellular space] <-> 5-Hydroxy-Sulfapyridine [periplasm]

120. 6-beta-OH-gliclazide-glucuronide diffusion extracellular to periplasm
   6-beta-OH-gliclazide-glucuronide [extracellular space] <-> 6-beta-OH-gliclazide-glucuronide [periplasm]

121. Glucuronate transport in via proton symport 6-beta-OH-gliclazide-glucuronide, periplasmatic
   6-beta-OH-gliclazide-glucuronide [periplasm] + H+ [periplasm] -> 6-beta-OH-gliclazide-glucuronide [cytosol] + H+ [cytosol]

122. beta-glucuronidase reaction product export 6-beta-OH-gliclazide, periplasmatic
   6-beta-OH-gliclazide [cytosol] -> 6-beta-OH-gliclazide [periplasm]

123. 6-beta-OH-gliclazide diffusion extracellular to periplasm
   6-beta-OH-gliclazide [extracellular space] <-> 6-beta-OH-gliclazide [periplasm]

124. 6-hydroxy-fluvastatin-glucuronide diffusion extracellular to periplasm
   6-hydroxy-fluvastatin-glucuronide [extracellular space] <-> 6-hydroxy-fluvastatin-glucuronide [periplasm]

125. Glucuronate transport in via proton symport 6-hydroxy-fluvastatin-glucuronide, periplasmatic
   6-hydroxy-fluvastatin-glucuronide [periplasm] + H+ [periplasm] -> 6-hydroxy-fluvastatin-glucuronide [cytosol] + H+ [cytosol]

126. beta-glucuronidase reaction product export 6-hydroxy-fluvastatin, periplasmatic
   6-hydroxy-fluvastatin [cytosol] -> 6-hydroxy-fluvastatin [periplasm]

127. 6-hydroxy-fluvastatin diffusion extracellular to periplasm
   6-hydroxy-fluvastatin [extracellular space] <-> 6-hydroxy-fluvastatin [periplasm]

128. 7-Aminoclonazepam diffusion extracellular to periplasm
   7-Aminoclonazepam [extracellular space] <-> 7-Aminoclonazepam [periplasm]

129. 7-beta-OH-gliclazide-glucuronide diffusion extracellular to periplasm
   7-beta-OH-gliclazide-glucuronide [extracellular space] <-> 7-beta-OH-gliclazide-glucuronide [periplasm]

130. Glucuronate transport in via proton symport (in),7-beta-OH-gliclazide-glucuronide, periplasmatic
   7-beta-OH-gliclazide-glucuronide [periplasm] + H+ [periplasm] -> 7-beta-OH-gliclazide-glucuronide [cytosol] + H+ [cytosol]

131. beta-glucuronidase reaction product export,7-beta-OH-gliclazide, periplasmatic
   7-beta-OH-gliclazide [cytosol] -> 7-beta-OH-gliclazide [periplasm]

132. 7-beta-OH-gliclazide diffusion extracellular to periplasm
   7-beta-OH-gliclazide [extracellular space] <-> 7-beta-OH-gliclazide [periplasm]

133. 7-Dehydrochenodeoxycholate diffusion extracellular to periplasm
   7-Dehydrochenodeoxycholate [extracellular space] <-> 7-Dehydrochenodeoxycholate [periplasm]

134. 3alpha,12alpha-Dihydroxy-7-oxo-5beta-cholanate diffusion extracellular to periplasm
   3alpha,12alpha-Dihydroxy-7-oxo-5beta-cholanate [extracellular space] <-> 3alpha,12alpha-Dihydroxy-7-oxo-5beta-cholanate [periplasm]

135. Bile acid transport, 7-Dehydrocholate, periplasmatic
   3alpha,12alpha-Dihydroxy-7-oxo-5beta-cholanate [periplasm] + H+ [periplasm] <-> 3alpha,12alpha-Dihydroxy-7-oxo-5beta-cholanate [cytosol] + H+ [cytosol]

136. 7-hydroxy-Efavirenz Glucuronide diffusion extracellular to periplasm
   7-hydroxy-Efavirenz Glucuronide [extracellular space] <-> 7-hydroxy-Efavirenz Glucuronide [periplasm]

137. Glucuronate transport in via proton symport 7-hydroxy-Efavirenz Glucuronide, periplasmatic
   7-hydroxy-Efavirenz Glucuronide [periplasm] + H+ [periplasm] -> 7-hydroxy-Efavirenz Glucuronide [cytosol] + H+ [cytosol]

138. beta-glucuronidase reaction product export 7-hydroxy-Efavirenz, periplasmatic
   7-hydroxy-Efavirenz [cytosol] -> 7-hydroxy-Efavirenz [periplasm]

139. 7-hydroxy-Efavirenz diffusion extracellular to periplasm
   7-hydroxy-Efavirenz [extracellular space] <-> 7-hydroxy-Efavirenz [periplasm]

140. 8,14-Dihydroxyefavirenz Glucuronide diffusion extracellular to periplasm
   8,14-Dihydroxyefavirenz Glucuronide [extracellular space] <-> 8,14-Dihydroxyefavirenz Glucuronide [periplasm]

141. Glucuronate transport in via proton symport 8 14-Dihydroxyefavirenz Glucuronide, periplasmatic
   8,14-Dihydroxyefavirenz Glucuronide [periplasm] + H+ [periplasm] -> 8,14-Dihydroxyefavirenz Glucuronide [cytosol] + H+ [cytosol]

142. beta-glucuronidase reaction product export 8 14-Dihydroxyefavirenz, periplasmatic
   8,14-Dihydroxyefavirenz [cytosol] -> 8,14-Dihydroxyefavirenz [periplasm]

143. 8,14-Dihydroxyefavirenz diffusion extracellular to periplasm
   8,14-Dihydroxyefavirenz [extracellular space] <-> 8,14-Dihydroxyefavirenz [periplasm]

144. 8-hydroxy-Efavirenz Glucuronide diffusion extracellular to periplasm
   8-hydroxy-Efavirenz Glucuronide [extracellular space] <-> 8-hydroxy-Efavirenz Glucuronide [periplasm]

145. Glucuronate transport in via proton symport 8-hydroxy-Efavirenz Glucuronide, periplasmatic
   8-hydroxy-Efavirenz Glucuronide [periplasm] + H+ [periplasm] -> 8-hydroxy-Efavirenz Glucuronide [cytosol] + H+ [cytosol]

146. beta-glucuronidase reaction product export 8-hydroxy-Efavirenz, periplasmatic
   8-hydroxy-Efavirenz [cytosol] -> 8-hydroxy-Efavirenz [periplasm]

147. 8-hydroxy-Efavirenz diffusion extracellular to periplasm
   8-hydroxy-Efavirenz [extracellular space] <-> 8-hydroxy-Efavirenz [periplasm]

148. N-Acetyl-5-Aminosalicylic Acid permease, periplasmatic
   N-Acetyl-5-Aminosalicylic Acid [cytosol] <-> N-Acetyl-5-Aminosalicylic Acid [periplasm]

149. N-Acetyl-5-Aminosalicylic Acid diffusion extracellular to periplasm
   N-Acetyl-5-Aminosalicylic Acid [extracellular space] <-> N-Acetyl-5-Aminosalicylic Acid [periplasm]

150. acetaldehyde diffusion extracellular to periplasm
   Acetaldehyde [extracellular space] <-> Acetaldehyde [periplasm]

151. Acetaldehyde Reversible Transport, periplasmatic
   Acetaldehyde [periplasm] <-> Acetaldehyde [cytosol]

152. N-acetyl-D-glucosamine diffusion extracellular to periplasm
   N-acetyl-D-glucosamine [extracellular space] <-> N-acetyl-D-glucosamine [periplasm]

153. N-Acetyl-D-glucosamine transport via PEP:Pyr PTS, periplasmatic
   N-acetyl-D-glucosamine [periplasm] + Phosphoenolpyruvate [cytosol] -> N-acetyl-D-glucosamine 6-phosphate(2-) [cytosol] + Pyruvate [cytosol]

154. N-Acetylisoniazid permease, periplasmatic
   N-Acetylisoniazid [cytosol] <-> N-Acetylisoniazid [periplasm]

155. N-Acetylisoniazid diffusion extracellular to periplasm
   N-Acetylisoniazid [extracellular space] <-> N-Acetylisoniazid [periplasm]

156. Acetaminophen glucuronide diffusion extracellular to periplasm
   Acetaminophen glucuronide [extracellular space] <-> Acetaminophen glucuronide [periplasm]

157. Glucuronate transport in via proton symport Acetaminophen glucuronide, periplasmatic
   Acetaminophen glucuronide [periplasm] + H+ [periplasm] -> Acetaminophen glucuronide [cytosol] + H+ [cytosol]

158. Acetaminophen Glucuronide diffusion extracellular to periplasm
   Acetaminophen Glucuronide [extracellular space] <-> Acetaminophen Glucuronide [periplasm]

159. Glucuronate transport in via proton symport Acetaminophen Glucuronide, periplasmatic
   Acetaminophen Glucuronide [periplasm] + H+ [periplasm] -> Acetaminophen Glucuronide [cytosol] + H+ [cytosol]

160. beta-glucuronidase reaction product export Acetaminophen, periplasmatic
   acetaminophen/ paracetamol [cytosol] -> acetaminophen/ paracetamol [periplasm]

161. acetaminophen/ paracetamol diffusion extracellular to periplasm
   acetaminophen/ paracetamol [extracellular space] <-> acetaminophen/ paracetamol [periplasm]

162. Acetyl 4-Aminobenzoylglycine Glucuronide diffusion extracellular to periplasm
   Acetyl 4-Aminobenzoylglycine Glucuronide [extracellular space] <-> Acetyl 4-Aminobenzoylglycine Glucuronide [periplasm]

163. Glucuronate transport in via proton symport Acetyl 4-Aminobenzoylglycine Glucuronide, periplasmatic
   Acetyl 4-Aminobenzoylglycine Glucuronide [periplasm] + H+ [periplasm] -> Acetyl 4-Aminobenzoylglycine Glucuronide [cytosol] + H+ [cytosol]

164. beta-glucuronidase reaction product export Acetyl 4-Aminobenzoylglycine, periplasmatic
   Acetyl 4-Aminobenzoylglycine [cytosol] -> Acetyl 4-Aminobenzoylglycine [periplasm]

165. Acetyl 4-Aminobenzoylglycine diffusion extracellular to periplasm
   Acetyl 4-Aminobenzoylglycine [extracellular space] <-> Acetyl 4-Aminobenzoylglycine [periplasm]

166. acetate diffusion extracellular to periplasm
   Acetate [extracellular space] <-> Acetate [periplasm]

167. acetate transporter, periplasmatic
   Acetate [periplasm] <-> Acetate [cytosol]

168. Adenosine diffusion extracellular to periplasm
   Adenosine [extracellular space] <-> Adenosine [periplasm]

169. Adenosine Transport Cnt3, periplasmatic
   Adenosine [periplasm] + H+ [periplasm] <-> Adenosine [cytosol] + H+ [cytosol]

170. Adenosylcobalamin diffusion extracellular to periplasm
   Adenosylcobalamin [extracellular space] <-> Adenosylcobalamin [periplasm]

171. Adenosylcobalamin transport via ABC system, periplasmatic
   Adenosylcobalamin [periplasm] + ATP [cytosol] + H2O [cytosol] -> Adenosylcobalamin [cytosol] + ADP [cytosol] + H+ [cytosol] + phosphate [cytosol]

172. Release of B12 by SIMPle Diffusion, periplasmatic
   Adenosylcobalamin [cytosol] -> Adenosylcobalamin [periplasm]

173. 2-Oxoglutarate diffusion extracellular to periplasm
   2-Oxoglutarate [extracellular space] <-> 2-Oxoglutarate [periplasm]

174. 2-oxoglutarate reversible transport via symport, periplasmatic
   2-Oxoglutarate [periplasm] + H+ [periplasm] <-> 2-Oxoglutarate [cytosol] + H+ [cytosol]

175. L-alanyl-L-aspartate diffusion extracellular to periplasm
   L-alanyl-L-aspartate [extracellular space] <-> L-alanyl-L-aspartate [periplasm]

176. L-alanyl-L-aspartate transport via ABC system, periplasmatic
   L-alanyl-L-aspartate [periplasm] + ATP [cytosol] + H2O [cytosol] -> ADP [cytosol] + L-alanyl-L-aspartate [cytosol] + H+ [cytosol] + phosphate [cytosol]

177. L-alanyl-L-glutamine diffusion extracellular to periplasm
   L-alanyl-L-glutamine [extracellular space] <-> L-alanyl-L-glutamine [periplasm]

178. L-alanyl-L-glutamine transport via ABC system, periplasmatic
   L-alanyl-L-glutamine [periplasm] + ATP [cytosol] + H2O [cytosol] -> ADP [cytosol] + L-alanyl-L-glutamine [cytosol] + H+ [cytosol] + phosphate [cytosol]

179. L-alanyl-L-glutamate diffusion extracellular to periplasm
   L-alanyl-L-glutamate [extracellular space] <-> L-alanyl-L-glutamate [periplasm]

180. L-alanyl-L-glutamate transport via ABC system, periplasmatic
   L-alanyl-L-glutamate [periplasm] + ATP [cytosol] + H2O [cytosol] -> ADP [cytosol] + L-alanyl-L-glutamate [cytosol] + H+ [cytosol] + phosphate [cytosol]

181. L-alanylglycine diffusion extracellular to periplasm
   L-alanylglycine [extracellular space] <-> L-alanylglycine [periplasm]

182. L-alanylglycine transport via ABC system, periplasmatic
   L-alanylglycine [periplasm] + ATP [cytosol] + H2O [cytosol] -> ADP [cytosol] + L-alanylglycine [cytosol] + H+ [cytosol] + phosphate [cytosol]

183. L-alanyl-L-histidine diffusion extracellular to periplasm
   L-alanyl-L-histidine [extracellular space] <-> L-alanyl-L-histidine [periplasm]

184. L-alanyl-L-histidine transport via ABC system, periplasmatic
   L-alanyl-L-histidine [periplasm] + ATP [cytosol] + H2O [cytosol] -> ADP [cytosol] + L-alanyl-L-histidine [cytosol] + H+ [cytosol] + phosphate [cytosol]

185. L-alanyl-L-leucine diffusion extracellular to periplasm
   L-alanyl-L-leucine [extracellular space] <-> L-alanyl-L-leucine [periplasm]

186. L-alanyl-L-leucine transport via ABC system, periplasmatic
   L-alanyl-L-leucine [periplasm] + ATP [cytosol] + H2O [cytosol] -> ADP [cytosol] + L-alanyl-L-leucine [cytosol] + H+ [cytosol] + phosphate [cytosol]

187. L-alanyl-L-threonine diffusion extracellular to periplasm
   L-alanyl-L-threonine [extracellular space] <-> L-alanyl-L-threonine [periplasm]

188. L-alanyl-L-threonine transport via ABC system, periplasmatic
   L-alanyl-L-threonine [periplasm] + ATP [cytosol] + H2O [cytosol] -> ADP [cytosol] + L-alanyl-L-threonine [cytosol] + H+ [cytosol] + phosphate [cytosol]

189. D-alanine diffusion extracellular to periplasm
   D-alanine [extracellular space] <-> D-alanine [periplasm]

190. D-Alanine Transport via Proton Symport, periplasmatic
   D-alanine [periplasm] + H+ [periplasm] <-> D-alanine [cytosol] + H+ [cytosol]

191. L-alanine diffusion extracellular to periplasm
   L-alanine [extracellular space] <-> L-alanine [periplasm]

192. Transport of Alanine via Pat4, periplasmatic
   L-alanine [periplasm] <-> L-alanine [cytosol]

193. L-alanine transport in via proton symport, periplasmatic
   L-alanine [periplasm] + H+ [periplasm] -> L-alanine [cytosol] + H+ [cytosol]

194. Allantoin diffusion extracellular to periplasm
   Allantoin [extracellular space] <-> Allantoin [periplasm]

195. Allatoin transport in via proton symport, periplasmatic
   Allantoin [periplasm] + H+ [periplasm] <-> Allantoin [cytosol] + H+ [cytosol]

196. 4-Hydroxyalprazolam Glucuronide diffusion extracellular to periplasm
   4-Hydroxyalprazolam Glucuronide [extracellular space] <-> 4-Hydroxyalprazolam Glucuronide [periplasm]

197. Glucuronate transport in via proton symport 4-Hydroxyalprazolam Glucuronide, periplasmatic
   4-Hydroxyalprazolam Glucuronide [periplasm] + H+ [periplasm] -> 4-Hydroxyalprazolam Glucuronide [cytosol] + H+ [cytosol]

198. beta-glucuronidase reaction product export 4-Hydroxyalprazolam, periplasmatic
   4-Hydroxyalprazolam [cytosol] -> 4-Hydroxyalprazolam [periplasm]

199. 4-Hydroxyalprazolam diffusion extracellular to periplasm
   4-Hydroxyalprazolam [extracellular space] <-> 4-Hydroxyalprazolam [periplasm]

200. Alpha-Hydroxyalprazolam Glucuronide diffusion extracellular to periplasm
   Alpha-Hydroxyalprazolam Glucuronide [extracellular space] <-> Alpha-Hydroxyalprazolam Glucuronide [periplasm]

201. Glucuronate transport in via proton symport Alpha-Hydroxyalprazolam Glucuronide, periplasmatic
   Alpha-Hydroxyalprazolam Glucuronide [periplasm] + H+ [periplasm] -> Alpha-Hydroxyalprazolam Glucuronide [cytosol] + H+ [cytosol]

202. beta-glucuronidase reaction product export Alpha-Hydroxyalprazolam, periplasmatic
   Alpha-Hydroxyalprazolam [cytosol] -> Alpha-Hydroxyalprazolam [periplasm]

203. Alpha-Hydroxyalprazolam diffusion extracellular to periplasm
   Alpha-Hydroxyalprazolam [extracellular space] <-> Alpha-Hydroxyalprazolam [periplasm]

204. Desmethylalfentanil Glucuronide (AM14 Glucuronide) diffusion extracellular to periplasm
   Desmethylalfentanil Glucuronide (AM14 Glucuronide) [extracellular space] <-> Desmethylalfentanil Glucuronide (AM14 Glucuronide) [periplasm]

205. Glucuronate transport in via proton symport Desmethylalfentanil Glucuronide (AM14 Glucuronide), periplasmatic
   Desmethylalfentanil Glucuronide (AM14 Glucuronide) [periplasm] + H+ [periplasm] -> Desmethylalfentanil Glucuronide (AM14 Glucuronide) [cytosol] + H+ [cytosol]

206. beta-glucuronidase reaction product export Desmethylalfentanil (AM14), periplasmatic
   Desmethylalfentanil (AM14) [cytosol] -> Desmethylalfentanil (AM14) [periplasm]

207. Desmethylalfentanil (AM14) diffusion extracellular to periplasm
   Desmethylalfentanil (AM14) [extracellular space] <-> Desmethylalfentanil (AM14) [periplasm]

208. beta-glucuronidase reaction product export AM1c (cyclosporine), periplasmatic
   AM1c (cyclosporine) [cytosol] -> AM1c (cyclosporine) [periplasm]

209. AM1c (cyclosporine) diffusion extracellular to periplasm
   AM1c (cyclosporine) [extracellular space] <-> AM1c (cyclosporine) [periplasm]

210. AM1c-glucuronide (cyclosporine) diffusion extracellular to periplasm
   AM1c-glucuronide (cyclosporine) [extracellular space] <-> AM1c-glucuronide (cyclosporine) [periplasm]

211. Glucuronate transport in via proton symport AM1c-glucuronide (cyclosporine), periplasmatic
   AM1c-glucuronide (cyclosporine) [periplasm] + H+ [periplasm] -> AM1c-glucuronide (cyclosporine) [cytosol] + H+ [cytosol]

212. N-(4-Hydroxyphenyl)Propanamide Glucuronide (AM5 Glucuronide) diffusion extracellular to periplasm
   N-(4-Hydroxyphenyl)Propanamide Glucuronide (AM5 Glucuronide) [extracellular space] <-> N-(4-Hydroxyphenyl)Propanamide Glucuronide (AM5 Glucuronide) [periplasm]

213. Glucuronate transport in via proton symport N-(4-Hydroxyphenyl)Propanamide Glucuronide (AM5 Glucuronide), periplasmatic
   N-(4-Hydroxyphenyl)Propanamide Glucuronide (AM5 Glucuronide) [periplasm] + H+ [periplasm] -> N-(4-Hydroxyphenyl)Propanamide Glucuronide (AM5 Glucuronide) [cytosol] + H+ [cytosol]